One subsystem of Lactobacillus plantarum strain ATCC 8014 (Tjmoutinho/Lactobacillus), a genome-scale metabolic model of Lactiplantibacillus plantarum: 8 reactions and 14 genes.
The model file names no subsystems; reactions are grouped by the subsystem or pathway that their identifiers have in BiGG, VMH, KEGG or MetaCyc, so a group may be only a fragment of its pathway.

- Pyruvate + D-methylmalonyl-CoA <=> Oxaloacetate + Propionyl-CoA in the cytosol. (S)-2-Methyl-3-oxopropanoyl-CoA:pyruvate carboxyltransferase (EC 2.1.3.1), encoded by 1590_._619_._peg_._2299.
- Pyruvate + Malonyl-CoA <=> Acetyl-CoA + Oxaloacetate in the cytosol. Malonyl-CoA:pyruvate carboxytransferase (EC 2.1.3.1), encoded by 1590_._619_._peg_._2299.
- CoA + 2-Oxobutyrate <=> Formate + Propionyl-CoA in the cytosol. propanoyl-CoA:formate C-propanoyltransferase (EC 2.3.1.-, 2.3.1.54), encoded by 1590_._619_._peg_._2212 or 1590_._619_._peg_._2833.
- Phosphate + Propionyl-CoA <=> CoA + Propionyl phosphate in the cytosol. propanoyl-CoA:phosphate propanoyltransferase (EC 2.3.1.-, 2.3.1.222, 2.3.1.8), encoded by 1590_._619_._peg_._708.
- ATP + Propionate <=> ADP + Propionyl phosphate in the cytosol. ATP:propanoate phosphotransferase (EC 2.7.2.1, 2.7.2.15), encoded by 1590_._619_._peg_._1979 or 1590_._619_._peg_._205 or 1590_._619_._peg_._284.
- NADP + CoA + 3-Oxopropanoate <=> NADPH + H+ + Malonyl-CoA in the cytosol. 3-oxopropanoate:NADP+ oxidoreductase (CoA-malonylating) (EC 1.2.1.-, 1.2.1.18, 1.2.1.75), encoded by 1590_._619_._peg_._2190.
- NADH + H+ + Propanal <=> NAD + Optal in the cytosol. Propane-1,3-diol:NAD+ 1-oxidoreductase (EC 1.1.1.1, 1.1.1.202), encoded by 1590_._619_._peg_._2585.
- NAD + 2-Hydroxybutyrate <=> NADH + H+ + 2-Oxobutyrate in the cytosol. 2-Hydroxybutyrate:NAD+ oxidoreductase (EC 1.1.1.27), encoded by 1590_._619_._peg_._1118 or 1590_._619_._peg_._2072 or 1590_._619_._peg_._325 or 1590_._619_._peg_._457 or 1590_._619_._peg_._961.

Subsystem: Propanoate metabolism